GCA_900637515.1 (dienerlab/2026_strain_course): UDP-alpha-D-glucose biosynthesis I
Organism: an organism or community that the file does not name
7 reactions and 3 genes.

- UTP + Glucose-1-phosphate ⇌ PPi + UDP-glucose in the cytosol. UTP:alpha-D-glucose-1-phosphate uridylyltransferase (EC 2.7.7.64, 2.7.7.9), encoded by LR134375_1_1244.
- Glucose-1-phosphate ⇌ D-glucose-6-phosphate in the cytosol. alpha-D-Glucose 1-phosphate 1,6-phosphomutase (EC 5.4.2.2), encoded by LR134375_1_1596.
- Ribose 1-phosphate ⇌ ribose-5-phosphate in the cytosol. D-Ribose 1,5-phosphomutase (EC 5.4.2.2), encoded by LR134375_1_1130 or LR134375_1_1596.
- alpha-D-Hexose 1-phosphate ⇌ alpha-D-Hexose 6-phosphate in the cytosol. alpha-D-Hexose 1-phosphate 1,6-phosphomutase (EC 5.4.2.2), encoded by LR134375_1_1596.
- UTP + beta-L-Arabinose 1-phosphate ⇌ PPi + UDP-L-arabinose in the cytosol. UTP:beta-L-arabinose-1-phosphate uridylyltransferase (EC 2.7.7.64, 2.7.7.9), encoded by LR134375_1_1244.
- Glucose-1-phosphate ⇌ beta-D-Glucose 6-phosphate in the cytosol. alpha-D-glucose 1,6-phosphomutase (EC 5.4.2.2), encoded by LR134375_1_1596.
- Ribose 1-phosphate ⇌ alpha-D-Ribose 5-phosphate in the cytosol. D-Ribose 1,5-phosphomutase (EC 5.4.2.2), encoded by LR134375_1_1130 or LR134375_1_1596.

Genes: LR134375_1_1244, LR134375_1_1596, LR134375_1_1130